One subsystem of TBE6-bin-02 (celawson87/reverseEcology), a genome-scale metabolic model of an organism or community that the file does not name: 13 reactions and 15 genes.
The model file names no subsystems; reactions are grouped by the subsystem or pathway that their identifiers have in BiGG, VMH, KEGG or MetaCyc, so a group may be only a fragment of its pathway.

- ATP + D-Ribulose <=> ADP + H+ + D-Ribulose5-phosphate in the cytosol. ATP:D-ribulose 5-phosphotransferase (EC 2.7.1.16, 2.7.1.47), encoded by TBE6-bin-02_CDS_5662 or TBE6-bin-02_CDS_3160.
- L-Arabinose <=> L-Ribulose in the cytosol. L Arabinose aldose ketose isomerase (EC 5.3.1.4), encoded by TBE6-bin-02_CDS_5663 or (TBE6-bin-02_CDS_4644 or TBE6-bin-02_CDS_3308).
- ATP + L-Ribulose <=> ADP + H+ + L-ribulose-5-phosphate in the cytosol. ATP:L-ribulose 5-phosphotransferase (EC 2.7.1.16), encoded by TBE6-bin-02_CDS_5662.
- L-ribulose-5-phosphate <=> D-Xylulose5-phosphate in the cytosol. L-ribulose-5-phosphate 4-epimerase (EC 5.1.3.4), encoded by TBE6-bin-02_CDS_5664.
- ATP + D-Lyxulose <=> ADP + H+ + D-Xylulose5-phosphate in the cytosol. ATP:D-xylulose 5-phosphotransferase (EC 2.7.1.17), encoded by TBE6-bin-02_CDS_3248.
- L-ribulose-5-phosphate <=> L-Xylulose 5-phosphate in the cytosol. L-ribulose-5-phosphate 3-epimerase (EC 5.-.-.-, 5.1.3.1, 5.1.3.22), encoded by TBE6-bin-02_CDS_5562.
- Xylose <=> D-Lyxulose in the cytosol. D xylose aldose ketose isomerase (EC 5.3.1.5), encoded by TBE6-bin-02_CDS_3249 or TBE6-bin-02_CDS_5857.
- UTP + Glucose-1-phosphate <=> PPi + UDP-glucose in the cytosol. UTP:alpha-D-glucose-1-phosphate uridylyltransferase (EC 2.7.7.9), encoded by TBE6-bin-02_CDS_3717.
- H2O + 2 NAD + UDP-glucose <=> 2 NADH + 3 H+ + UDPglucuronate in the cytosol. UDP glucose NAD 6 oxidoreductase (EC 1.1.1.22), encoded by TBE6-bin-02_CDS_4831.
- D-Galacturonate <=> D-Tagaturonate in the cytosol. D Galacturonate aldose ketose isomerase (EC 5.3.1.12), encoded by TBE6-bin-02_CDS_4330.
- NAD + D-Mannonate <=> NADH + H+ + D-Fructuronate in the cytosol. D-Mannonate:NAD+ 5-oxidoreductase (EC 1.1.1.57), encoded by TBE6-bin-02_CDS_4324.
- Glucuronate <=> D-Fructuronate in the cytosol. D glucuronate aldose ketose isomerase (EC 5.3.1.12), encoded by TBE6-bin-02_CDS_4330.
- L-Xylulose 1-phosphate <=> Glycerone-phosphate + Glycolaldehyde in the cytosol. L xylulose 1 phosphate glycolaldehyde lyase glycerone phosphate forming (EC 4.1.2.19), encoded by TBE6-bin-02_CDS_5735.

Subsystem: Pentose and glucuronate interconversions